A KEGG organism pathway
Organism: Brucella canis SVA13 (Prokaryotes > Bacteria > Alphaproteobacteria > Brucella)
The steps and any description are KEGG's general ones. This genome's genes are matched to them by orthology.

[Reaction sequence 1]
Step 1: 5-Phospho-alpha-D-ribose 1-diphosphate <=> 1-(5-Phospho-D-ribosyl)-ATP. 1-(5-Phospho-D-ribosyl)-ATP + Diphosphate <=> ATP + 5-Phospho-alpha-D-ribose 1-diphosphate (R01071, EC 2.4.2.17). Catalysed by ATP phosphoribosyltransferase: hisG (DA85_11405); ATP phosphoribosyltransferase regulatory subunit: hisZ (DA85_11400).
Step 2: 1-(5-Phospho-D-ribosyl)-ATP => Phosphoribosyl-AMP. 1-(5-Phospho-D-ribosyl)-ATP + H2O <=> Phosphoribosyl-AMP + Diphosphate (R04035, EC 3.6.1.31). Catalysed by phosphoribosyl-ATP pyrophosphohydrolase: DA85_10035.
Step 3: Phosphoribosyl-AMP => 5-(5-Phospho-D-ribosylaminoformimino)-1-(5-phosphoribosyl)-imidazole-4-carboxamide. Phosphoribosyl-AMP + H2O <=> 5-(5-Phospho-D-ribosylaminoformimino)-1-(5-phosphoribosyl)-imidazole-4-carboxamide (R04037, EC 3.5.4.19). Catalysed by phosphoribosyl-AMP cyclohydrolase: DA85_05135.
Step 4: 5-(5-Phospho-D-ribosylaminoformimino)-1-(5-phosphoribosyl)-imidazole-4-carboxamide <=> N-(5'-Phospho-D-1'-ribulosylformimino)-5-amino-1-(5''-phospho-D-ribosyl)-4-imidazolecarboxamide (R04640, EC 5.3.1.16). Catalysed by phosphoribosylformimino-5-aminoimidazole carboxamide ribotide isomerase: DA85_10025.
Step 5: N-(5'-Phospho-D-1'-ribulosylformimino)-5-amino-1-(5''-phospho-D-ribosyl)-4-imidazolecarboxamide => D-erythro-1-(Imidazol-4-yl)glycerol 3-phosphate. N-(5'-Phospho-D-1'-ribulosylformimino)-5-amino-1-(5''-phospho-D-ribosyl)-4-imidazolecarboxamide + L-Glutamine <=> D-erythro-1-(Imidazol-4-yl)glycerol 3-phosphate + 1-(5'-Phosphoribosyl)-5-amino-4-imidazolecarboxamide + L-Glutamate (R04558, EC 4.3.2.10). Catalysed by imidazole glycerol-phosphate synthase subunit HisF: DA85_10030; imidazole glycerol-phosphate synthase subunit HisH: DA85_10020.
Step 6: D-erythro-1-(Imidazol-4-yl)glycerol 3-phosphate => 3-(Imidazol-4-yl)-2-oxopropyl phosphate. D-erythro-1-(Imidazol-4-yl)glycerol 3-phosphate <=> 3-(Imidazol-4-yl)-2-oxopropyl phosphate + H2O (R03457, EC 4.2.1.19). Catalysed by imidazoleglycerol-phosphate dehydratase: DA85_10010.
Step 7: 3-(Imidazol-4-yl)-2-oxopropyl phosphate <=> L-Histidinol phosphate. L-Histidinol phosphate + 2-Oxoglutarate <=> 3-(Imidazol-4-yl)-2-oxopropyl phosphate + L-Glutamate (R03243, EC 2.6.1.9). Catalysed by histidinol-phosphate aminotransferase: DA85_09545, DA85_03010.
Step 8: L-Histidinol phosphate => L-Histidinol. L-Histidinol phosphate + H2O <=> L-Histidinol + Orthophosphate (R03013, EC 3.1.3.15). Catalysed by histidinol-phosphatase: DA85_10745.
Step 9: L-Histidinol => L-Histidinal. L-Histidinol + NAD+ <=> L-Histidinal + NADH + H+ (R03012, EC 1.1.1.23). Catalysed by histidinol dehydrogenase: DA85_01240.
Step 10: L-Histidinal => L-Histidine. L-Histidinal + H2O + NAD+ <=> L-Histidine + NADH + H+ (R01163, EC 1.1.1.23). Catalysed by histidinol dehydrogenase: DA85_01240.

[Reaction sequence 2]
Step 1: L-Histidine => Urocanate. L-Histidine <=> Urocanate + Ammonia (R01168, EC 4.3.1.3). Catalysed by histidine ammonia-lyase: DA85_14935.
Step 2: Urocanate => 4-Imidazolone-5-propanoate. 4-Imidazolone-5-propanoate <=> Urocanate + H2O (R02914, EC 4.2.1.49). Catalysed by urocanate hydratase: DA85_14945.
Step 3: 4-Imidazolone-5-propanoate => N-Formimino-L-glutamate. 4-Imidazolone-5-propanoate + H2O <=> N-Formimino-L-glutamate (R02288, EC 3.5.2.7). Catalysed by imidazolonepropionase: DA85_14925.
Step 4: N-Formimino-L-glutamate => N-Formyl-L-glutamate. N-Formimino-L-glutamate + H2O <=> N-Formyl-L-glutamate + Ammonia (R02286, EC 3.5.3.13). Catalysed by formimidoylglutamate deiminase: DA85_14915.
Step 5: N-Formyl-L-glutamate => L-Glutamate. N-Formyl-L-glutamate + H2O <=> Formate + L-Glutamate (R00525, EC 3.5.1.68). Catalysed by N-formylglutamate deformylase: DA85_14940.

[Further reactions]
- Imidazole-4-acetaldehyde => Imidazole-4-acetate. Imidazole-4-acetaldehyde + NAD+ + H2O <=> Imidazole-4-acetate + NADH + H+ (R04065, EC 1.2.1.3). Catalysed by aldehyde dehydrogenase (NAD+): DA85_13700, DA85_15350.

Name of this pathway: Histidine metabolism - Brucella canis SVA13
KEGG pathway bcas00340
Class: Metabolism > Amino acid metabolism

[Modules complete in this genome]
- Histidine biosynthesis, PRPP => histidine (M00026)
- Histidine degradation, histidine => N-formiminoglutamate => glutamate (M00045)
